# Cardiolipin Biosynthesis CL(16:0/20:3(11Z,14Z,17Z)/18:1(9Z)/20:2(11Z,14Z)) (SMP0207246)

Organism: Homo sapiens
Category: Metabolic

## Description
Cardiolipin (CL) is an important component of the inner mitochondrial membrane where it constitutes about 20% of the total lipid composition. It is essential for the optimal function of numerous enzymes that are involved in mitochondrial energy metabolism (Wikipedia). Cardiolipin biosynthesis occurs mainly in the mitochondria, but there also exists an alternative synthesis route for CDP-diacylglycerol that takes place in the endoplasmic reticulum. This second route may supplement this pathway. All membrane-localized enzymes are coloured dark green in the image. First, dihydroxyacetone phosphate (or glycerone phosphate) from glycolysis is used by the cytosolic enzyme glycerol-3-phosphate dehydrogenase [NAD(+)] to synthesize sn-glycerol 3-phosphate. Second, the mitochondrial outer membrane enzyme glycerol-3-phosphate acyltransferase esterifies an acyl-group to the sn-1 position of sn-glycerol 3-phosphate to form 1-acyl-sn-glycerol 3-phosphate (lysophosphatidic acid or LPA). Third, the enzyme 1-acyl-sn-glycerol-3-phosphate acyltransferase converts LPA into phosphatidic acid (PA or 1,2-diacyl-sn-glycerol 3-phosphate) by esterifying an acyl-group to the sn-2 position of the glycerol backbone. PA is then transferred to the inner mitochondrial membrane to continue cardiolipin synthesis. Fourth, magnesium-dependent phosphatidate cytidylyltransferase catalyzes the conversion of PA into CDP-diacylglycerol. Fifth, CDP-diacylglycerol--glycerol-3-phosphate 3-phosphatidyltransferase synthesizes phosphatidylglycerophosphate (PGP). Sixth, phosphatidylglycerophosphatase and protein-tyrosine phosphatase dephosphorylates PGP to form phosphatidylglycerol (PG). Last, cardiolipin synthase catalyzes the synthesis of cardiolipin by transferring a phosphatidyl group from a second CDP-diacylglycerol to PG. It requires a divalent metal cation cofactor.

## Reactions among these elements
1. Dihydroxyacetone phosphate + NADH => Glycerol 3-phosphate + NAD; catalyst: Glycerol-3-phosphate dehydrogenase [NAD(+)], cytoplasmic (GPD1)

## Proteins
Glycerol-3-phosphate dehydrogenase [NAD(+)], cytoplasmic (GPD1, P21695); 1-Acyl-sn-glycerol-3-phosphate acyltransferase epsilon (AGPAT5, Q9NUQ2); Phosphatidate cytidylyltransferase 2 (CDS2, O95674); CDP-diacylglycerol--glycerol-3-phosphate 3-phosphatidyltransferase, mitochondrial (PGS1, Q32NB8); Phosphatidylglycerophosphatase and protein-tyrosine phosphatase 1 (PTPMT1, Q8WUK0); Cardiolipin synthase (CRLS1, Q9UJA2); Glycerol-3-phosphate acyltransferase

## Genes in the diagram
GPAM

## Metabolites
Coenzyme A; Cytidine monophosphate; Cytidine triphosphate; Dihydroxyacetone phosphate; Eicosatrienoyl-CoA; Glycerol 3-phosphate; Hydrogen Ion; LysoPA(16:0/0:0); NAD; NADH; PG(16:0/16:0); Phosphate; Pyrophosphate; Water

## References
PMID 16678169, PMID 21173190, PMID 22409430, PMID 16460752, PMID 24549054, PMID 7772607, PMID 14702039, PMID 17974005